Bacteroides ovatus SD CC 2a (cgj-tang/MAMBO_MCMC_run): Plant polysaccharide degradation
Organism: Bacteroides xylanisolvens SD CC 2a
7 reactions and 9 genes.
The model file names no subsystems; reactions are grouped by the subsystem or pathway that their identifiers have in BiGG, VMH, KEGG or MetaCyc, so a group may be only a fragment of its pathway.

reaction | equation | compartment | EC | gene rule | PMID
arabinotriose arabinosidase | Arabinotriose + 2 H2O → 3 L-arabinose | extracellular | 3.2.1.55 | (0000000.0.peg.1736 [g121] and 0000000.0.peg.2034 [g122]) or 0000000.0.peg.4790 [g123] | -
Beta-2-1 fructan degradation, extracellular | 2 H2O + Kestose (2 fru, 1 glc inulin-type fructo-oligosaccharide) → 2 D-Fructose + D-glucose | extracellular | 3.2.1.65 | - | -
Beta-2-1 fructan degradation, extracellular | 4 H2O + Kestopentaose (4 fru, 1 glc inulin-type fructo-oligosaccharide) → 4 D-Fructose + D-glucose | extracellular | 3.2.1.65 | - | -
Beta-2-1 fructan degradation, extracellular | 3 H2O + Kestotetraose (3 fru, 1 glc inulin-type fructo-oligosaccharide) → 3 D-Fructose + D-glucose | extracellular | 3.2.1.65 | - | -
Pectin degradation by extracellular endopolygalacturonase and pectinesterase, gut microbiota specific | 390 H2O + H+ + pectins → 390 D-Galacturonate + 195 methanol | extracellular | 3.2.1.15 | - | -
a-galactosidase (stachyose) | H2O + Stachyose ⇌ D-Galactose + Raffinose | cytosol | 3.2.1.22 | (0000000.0.peg.2713 [g329] and 0000000.0.peg.3797 [g330]) or 0000000.0.peg.3049 [g331] or 0000000.0.peg.4678 [g332] or (0000000.0.peg.4813 [g333] and 0000000.0.peg.4814 [g334]) | -
Xyluglucan degradation, gut microbiota specific | 1133 H2O + Xyluglucan, PMID:16663672, Fry SC 1989. 600 glc_D, 360 xyl_D, 108 gal, 60 fuc_L, 6 arab_L → 6 L-arabinose + 60 L-fucose + 108 D-Galactose + 600 D-glucose + 360 aldehydo-D-xylose | extracellular | - | - | -